Glycine and Serine Metabolism in Clostridium cochlearium NLAE zl C224
Subsystem of EMBL GEMs Clostridium cochlearium NLAE zl C224, a genome-scale metabolic model of Clostridium cochlearium NLAE zl C224. It holds 6 reactions and 10 genes.
The model file names no subsystems; reactions are grouped by the subsystem or pathway that their identifiers have in BiGG, VMH, KEGG or MetaCyc, so a group may be only a fragment of its pathway.

1. Alanine glyoxylate aminotransferase  irreversible, EC 2.6.1.44
   L-Alanine + Glyoxylate ⇌ Glycine + Pyruvate  (cytosol)
   Genes: CKV72_RS02810 [WP_089863213_1]

2. Glycine C-acetyltransferase, EC 2.3.1.37
   Acetyl-CoA + Glycine ⇌ L-2-Amino-3-oxobutanoate + CoA  (cytosol)

3. Phosphoglycerate dehydrogenase, EC 1.1.1.95
   3-Phospho-D-glycerate + NAD+ → 3-Phosphohydroxypyruvate + H+ + NADH  (cytosol)
   Genes: WP_089863059.1 or WP_089863214.1

4. Phosphoserine transaminase, EC 2.6.1.52
   3-Phosphohydroxypyruvate + L-Glutamate → 2-Oxoglutarate + O-Phospho-L-serine  (cytosol)

5. Phosphoserine phosphatase (L-serine), EC 3.1.3.3
   H2O + O-Phospho-L-serine → Phosphate + L-Serine  (cytosol)
   Genes: CKV72_RS04095 [WP_089862931_1] or CKV72_RS03685 [WP_089862993_1] or CKV72_RS07380 [WP_089866879_1]

6. L-serine deaminase, EC 4.3.1.19
   L-Serine → Ammonium + Pyruvate  (cytosol)
   Genes: WP_089866498.1 or WP_089868204.1 or (WP_089864001.1 and WP_089864003.1)

Genes: CKV72_RS02810, WP_089863059.1, WP_089863214.1, CKV72_RS04095, CKV72_RS03685, CKV72_RS07380, WP_089866498.1, WP_089868204.1, WP_089864001.1, WP_089864003.1